Organism: Weissella confusa
Category: Metabolite Pathway / Metabolic
Propagated by homology from SMP0653530

Description:
The metabolism of 1-Acyl-sn-glycero-3-phosphoethanolamine compounds represents a tightly coordinated sequence of biosynthetic and degradative processes that connect lipid metabolism with central carbon pathways such as glycolysis. The pathway typically begins with the formation of glycerol 3-phosphate, generated through the NADPH-dependent reduction of dihydroxyacetone phosphate (DHAP) by glycerol-3-phosphate dehydrogenase, linking the lipid pathway to glycolytic intermediates. This glycerol 3-phosphate then serves as a foundational scaffold for phospholipid biosynthesis. In the first acylation step, glycerol-3-phosphate acyltransferase transfers an acyl group from a corresponding acyl-CoA (such as lauroyl-, myristoyl-, or palmitoyl-CoA) to the sn-1 position, producing a lysophosphatidic acid (LysoPA) species. A second acyl chain, typically unsaturated, is added at the sn-2 position by 1-acylglycerol-3-phosphate O-acyltransferase, forming a fully acylated phosphatidic acid (PA). This PA is then activated by CDP-diglyceride synthetase using cytidine triphosphate (CTP) to yield CDP-diacylglycerol (CDP-DG), a key intermediate in the biosynthesis of phospholipids. Through the action of phosphatidylserine synthase, L-serine is incorporated to form phosphatidylserine (PS), which is subsequently decarboxylated by phosphatidylserine decarboxylase to produce phosphatidylethanolamine (PE). This PE can then undergo N-acylation of its ethanolamine headgroup, catalyzed by phospholipase A1, which transfers an additional acyl group (often saturated) from an acyl-CoA to form 1-Acyl-sn-glycero-3-phosphoethanolamine (N-acyl-PE). At this point, the N-acyl-PE molecule may function as a membrane-associated signaling or structural lipid. However, it can also be routed back into central metabolism. Glycerophosphoryl diester phosphodiesterase hydrolyzes the compound to yield 1-acyl-sn-glycerol 3-phosphate, ethanolamine, and a proton. The liberated ethanolamine is further catabolized by ethanolamine ammonia-lyase, which converts it into acetaldehyde and ammonia. Acetaldehyde is then oxidized by acetaldehyde dehydrogenase in the presence of NAD⁺ and Coenzyme A to form acetyl-CoA, a core metabolic intermediate that feeds directly into the TCA cycle or glycolysis via the acetyl-CoA.

Pathway: 2-Acyl-sn-glycero-3-phosphoglycerol (n-C12:0) metabolism (SMP0682585)